blankName (saracardoso/Metabolic_Models): Heme synthesis
Organism: Homo sapiens
4 reactions and 2 genes.

- 3 O2 + 2 protoporphyrinogen IX → 6 H2O + 2 protoporphyrin in the mitochondria. Protoporphyrinogen Oxidase, Mitochondrial (EC 1.3.3.4), encoded by PPOX. PMID 8771201.
- Fe2+ + protoporphyrin → 2 H+ + heme in the mitochondria. Ferrochelatase, Mitochondrial (EC 4.99.1.1), encoded by FECH. PMID 7983009. Closed in the default model.
- 1.5 O2 + protoporphyrinogen IX → 3 H2O + protoporphyrin in the cytosol. Protoporphyrinogen Oxidase (Aerobic), no gene assigned. PMID 21749716. Closed in the default model.
- Fe2+ + protoporphyrin → 2 H+ + heme in the cytosol. Ferrochelatase, Cytosol, no gene assigned. PMID 21749716.

Genes: FECH, PPOX